# Cardiolipin Biosynthesis CL(i-12:0/i-12:0/23:0/24:0) (SMP0431153)

Organism: Mus musculus
Category: Metabolite Pathway / Metabolic

## Summary
Cardiolipin (CL) is an important component of the inner mitochondrial membrane where it constitutes about 20% of the total lipid composition. It is essential for the optimal function of numerous enzymes that are involved in mitochondrial energy metabolism (Wikipedia). Cardiolipin biosynthesis occurs mainly in the mitochondria, but there also exists an alternative synthesis route for CDP-diacylglycerol that takes place in the endoplasmic reticulum. This second route may supplement this pathway. All membrane-localized enzymes are coloured dark green in the image. First, dihydroxyacetone phosphate (or glycerone phosphate) from glycolysis is used by the cytosolic enzyme glycerol-3-phosphate dehydrogenase [NAD(+)] to synthesize sn-glycerol 3-phosphate. Second, the mitochondrial outer membrane enzyme glycerol-3-phosphate acyltransferase esterifies an acyl-group to the sn-1 position of sn-glycerol 3-phosphate to form 1-acyl-sn-glycerol 3-phosphate (lysophosphatidic acid or LPA). Third, the enzyme 1-acyl-sn-glycerol-3-phosphate acyltransferase converts LPA into phosphatidic acid (PA or 1,2-diacyl-sn-glycerol 3-phosphate) by esterifying an acyl-group to the sn-2 position of the glycerol backbone. PA is then transferred to the inner mitochondrial membrane to continue cardiolipin synthesis. Fourth, magnesium-dependent phosphatidate cytidylyltransferase catalyzes the conversion of PA into CDP-diacylglycerol. Fifth, CDP-diacylglycerol--glycerol-3-phosphate 3-phosphatidyltransferase synthesizes phosphatidylglycerophosphate (PGP). Sixth, phosphatidylglycerophosphatase and protein-tyrosine phosphatase dephosphorylates PGP to form phosphatidylglycerol (PG). Last, cardiolipin synthase catalyzes the synthesis of cardiolipin by transferring a phosphatidyl group from a second CDP-diacylglycerol to PG. It requires a divalent metal cation cofactor.

## Proteins
Glycerol-3-phosphate dehydrogenase [NAD(+)], cytoplasmic (Gpd1, P13707); Glycerol-3-phosphate dehydrogenase [NAD(+)], cytoplasmic (Gpd1, Q5DTS5); 1-Acyl-sn-glycerol-3-phosphate acyltransferase epsilon (Agpat5, Q9D1E8); 1-acyl-sn-glycerol-3-phosphate acyltransferase epsilon (Agpat5, Q8CGN6); Phosphatidate cytidylyltransferase 2 (Cds2, Q99L43); Phosphatidate cytidylyltransferase 2 (Cds2, Q6NSU1); CDP-diacylglycerol--glycerol-3-phosphate 3-phosphatidyltransferase, mitochondrial (Pgs1, Q8BHF7); CDP-diacylglycerol--glycerol-3-phosphate 3-phosphatidyltransferase, mitochondrial (Pgs1, Q8R4R7); Phosphatidylglycerophosphatase and protein-tyrosine phosphatase 1 (Ptpmt1, Q66GT5); Phosphatidylglycerophosphatase and protein-tyrosine phosphatase 1 (Ptpmt1, Q9D622); Glycerol-3-phosphate acyltransferase; Cardiolipin synthase

## Genes in the diagram
Gpam, Crls1

## Metabolites
CDP-DG(i-12:0/i-12:0); Coenzyme A; Cytidine monophosphate; Cytidine triphosphate; Dihydroxyacetone phosphate; Glycerol 3-phosphate; Hydrogen Ion; Isododecanoyl-CoA; LysoPA(i-12:0/0:0); NAD; NADH; PA(i-12:0/i-12:0); PG(16:0/16:0); PGP(i-12:0/i-12:0); Phosphate; Pyrophosphate; Water

## Reactions among these elements
1. Dihydroxyacetone phosphate + NADH => Glycerol 3-phosphate + NAD; enzyme: Glycerol-3-phosphate dehydrogenase [NAD(+)], cytoplasmic (Gpd1)
2. Isododecanoyl-CoA + Glycerol 3-phosphate => Coenzyme A + LysoPA(i-12:0/0:0); enzyme: Glycerol-3-phosphate acyltransferase
3. LysoPA(i-12:0/0:0) + Isododecanoyl-CoA => PA(i-12:0/i-12:0) + Coenzyme A; enzyme: 1-Acyl-sn-glycerol-3-phosphate acyltransferase epsilon
4. Cytidine triphosphate + PA(i-12:0/i-12:0) => Pyrophosphate + CDP-DG(i-12:0/i-12:0); enzyme: Phosphatidate cytidylyltransferase 2
5. CDP-DG(i-12:0/i-12:0) + Glycerol 3-phosphate => PGP(i-12:0/i-12:0) + Cytidine monophosphate; enzyme: CDP-diacylglycerol--glycerol-3-phosphate 3-phosphatidyltransferase, mitochondrial

## References
PMID 3027100, PMID 3755721, PMID 3015943, PMID 1721057, PMID 16682971, PMID 16141072